De Novo Triacylglycerol Biosynthesis TG(20:0/18:0/22:4(7Z,10Z,13Z,16Z)) (SMP0018947, PW019822)

Organism: Homo sapiens
Category: Metabolite Pathway / Metabolic

Summary:
A triglyceride (TG, triacylglycerol, TAG, or triacylglyceride) is an ester derived from glycerol and three fatty acids. Triglycerides are the main constituents of body fat in humans and other animals, as well as vegetable fat. They are also present in the blood to enable the bidirectional transference of adipose fat and blood glucose from the liver, and are a major component of human skin oils. (Wikipedia) De novo biosynthesis of triglycerides is also known as the phosphatidic acid pathway, and it is mainly associated with the liver and adipose tissue. All membrane-localized enzymes are coloured dark green in the image. First, dihydroxyacetone phosphate (or glycerone phosphate) from glycolysis is used by the cytosolic enzyme glycerol-3-phosphate dehydrogenase [NAD(+)] to synthesize sn-glycerol 3-phosphate. Second, the mitochondrial outer membrane enzyme glycerol-3-phosphate acyltransferase esterifies an acyl-group to the sn-1 position of sn-glycerol 3-phosphate to form 1-acyl-sn-glycerol 3-phosphate (lysophosphatidic acid or LPA). The next three steps are localized to the endoplasmic reticulum membrane. The enzyme 1-acyl-sn-glycerol-3-phosphate acyltransferase converts LPA into phosphatidic acid (1,2-diacyl-sn-glycerol 3-phosphate) by esterifying an acyl-group to the sn-2 position of the glycerol backbone. Next, magnesium-dependent phosphatidate phosphatase catalyzes the conversion of phosphatidic acid into diacylglycerol. Last, the enzyme diacylglycerol O-acyltransferase synthesizes triacylglycerol from diacylglycerol and a fatty acyl-CoA.

Reactions:
1. NADH + Dihydroxyacetone phosphate + Hydrogen Ion => NAD + Glycerol 3-phosphate; enzyme: Glycerol-3-phosphate dehydrogenase [NAD(+)], cytoplasmic (GPD1)
2. Eicosanoyl-CoA + Glycerol 3-phosphate => Coenzyme A + LPA(20:0/0:0); enzyme: Glycerol-3-phosphate acyltransferase 1, mitochondrial (GPAM)
3. LPA(20:0/0:0) + Stearoyl-CoA => Coenzyme A + PA(20:0/18:0); enzyme: 1-acyl-sn-glycerol-3-phosphate acyltransferase alpha (AGPAT1)
4. Water + PA(20:0/18:0) => DG(20:0/18:0/0:0) + Phosphate; enzyme: Phosphatidate phosphatase LPIN1 (LPIN1)
5. DG(20:0/18:0/0:0) + Adrenoyl-CoA => Coenzyme A + TG(20:0/18:0/22:4(7Z,10Z,13Z,16Z)); enzyme: Diacylglycerol O-acyltransferase 1 (DGAT1)

Linked pathways:
Glycolysis via Dihydroxyacetone phosphate

Proteins:
Glycerol-3-phosphate acyltransferase 1, mitochondrial (GPAM, Q9HCL2); Glycerol-3-phosphate dehydrogenase [NAD(+)], cytoplasmic (GPD1, P21695); 1-acyl-sn-glycerol-3-phosphate acyltransferase alpha (AGPAT1, Q99943); Diacylglycerol O-acyltransferase 1 (DGAT1, O75907); Phosphatidate phosphatase LPIN1 (LPIN1, Q14693)

Metabolites:
Adrenoyl-CoA; Coenzyme A; DG(20:0/18:0/0:0); Dihydroxyacetone phosphate; Eicosanoyl-CoA; Glycerol 3-phosphate; Hydrogen Ion; LPA(20:0/0:0); NAD; NADH; PA(20:0/18:0); Phosphate; Stearoyl-CoA; TG(20:0/18:0/22:4(7Z,10Z,13Z,16Z)); Water

References:
PMID 18238778, PMID 21873652, PMID 16214399, PMID 8944226, PMID 24549054, PMID 7772607, PMID 14702039, PMID 17974005